Tryptophan metabolism - Salmonella enterica subsp. enterica serovar Gallinarum 287/91
KEGG pathway seg00380
Organism: Salmonella enterica subsp. enterica serovar Gallinarum 287/91 (Prokaryotes > Bacteria > Enterobacteria > Salmonella)
Projected from a reference pathway through KEGG orthologs, so not all of it need apply to this organism.
Class: Metabolism > Amino acid metabolism

Reactions:
3-Hydroxyanthranilate => Cinnavalininate. 2 3-Hydroxyanthranilate + 4 Oxygen <=> Cinnavalininate + 2 Superoxide + 2 Hydrogen peroxide + 2 H+ (R02670, EC 1.11.1.21, 1.11.1.6). Catalysed by catalase: katE (SG1798); catalase-peroxidase: katG (SG3310).
Indolepyruvate => Indole-3-acetaldehyde. Indolepyruvate <=> Indole-3-acetaldehyde + CO2 (R01974, EC 4.1.1.74). Catalysed by indolepyruvate decarboxylase: SG2441.
2-Oxoadipate => Glutaryl-CoA. 2-Oxoadipate + CoA + NAD+ <=> Glutaryl-CoA + CO2 + NADH + H+ (R01933, EC 1.2.1.-). Catalysed by dihydrolipoyl dehydrogenase: lpdA (SG0156); 2-oxoglutarate dehydrogenase E2 component (dihydrolipoamide succinyltransferase): sucB (SG0720).
Crotonoyl-CoA => (S)-3-Hydroxybutanoyl-CoA. (S)-3-Hydroxybutanoyl-CoA <=> Crotonoyl-CoA + H2O (R03026, EC 4.2.1.17). Catalysed by 3-hydroxyacyl-CoA dehydrogenase / enoyl-CoA hydratase / 3-hydroxybutyryl-CoA epimerase: yfcX (SG2418); 3-hydroxyacyl-CoA dehydrogenase / enoyl-CoA hydratase / 3-hydroxybutyryl-CoA epimerase / enoyl-CoA isomerase: fadB (SG3469).
(S)-3-Hydroxybutanoyl-CoA => Acetoacetyl-CoA. (S)-3-Hydroxybutanoyl-CoA + NAD+ <=> Acetoacetyl-CoA + NADH + H+ (R01975, EC 1.1.1.35). Catalysed by 3-hydroxyacyl-CoA dehydrogenase / enoyl-CoA hydratase / 3-hydroxybutyryl-CoA epimerase: yfcX; 3-hydroxyacyl-CoA dehydrogenase / enoyl-CoA hydratase / 3-hydroxybutyryl-CoA epimerase / enoyl-CoA isomerase: fadB.
Acetoacetyl-CoA => Acetyl-CoA. 2 Acetyl-CoA <=> CoA + Acetoacetyl-CoA (R00238, EC 2.3.1.9). Catalysed by acetyl-CoA C-acetyltransferase: yqeF (SG2928).
